Propanoate metabolism in Peptoniphilus harei (metagenomic species pangenome msp_1168)
Subsystem of Gut microbiome atlas model msp_1168, a genome-scale metabolic model of Peptoniphilus harei (metagenomic species pangenome msp_1168). It holds 6 reactions.
The model file names no subsystems; reactions are grouped by the subsystem or pathway that their identifiers have in BiGG, VMH, KEGG or MetaCyc, so a group may be only a fragment of its pathway.

1. 2-Hydroxybutyrate:NAD+ oxidoreductase, EC 1.1.1.27
   NADH + H+ + 2-Oxobutyrate → NAD + 2-Hydroxybutyrate  (cytosol)

2. Lactoyl-CoA hydro-lyase, EC 4.2.1.54
   Lactoyl-CoA ⇌ H2O + Acrylyl-CoA  (cytosol)

3. Propanoyl-CoA:(acceptor) 2,3-oxidoreductase, EC 1.3.99.3
   Propionyl-CoA + Electron-transferring flavoprotein ⇌ Acrylyl-CoA + Reduced electron-transferring flavoprotein  (cytosol)

4. Acetyl-CoA:formate C-acetyltransferase, EC 2.3.1.54
   CoA + 2-Oxobutyrate → Formate + Propionyl-CoA  (cytosol)

5. acetyl-CoA:phosphate acetyltransferase, EC 2.3.1.8
   Phosphate + H+ + Propionyl-CoA ⇌ CoA + Propionyl phosphate  (cytosol)

6. ATP:acetate phosphotransferase, EC 2.7.2.1, 2.7.2.15
   ADP + Propionyl phosphate → ATP + H+ + Propionate  (cytosol)